AGORA2 Streptococcus pneumoniae SP14 BS292: Glutathione metabolism
Organism: Streptococcus pneumoniae SP14 BS292
5 reactions and 3 genes.

reaction | equation | compartment | EC | gene rule | PMID
Alanyl Aminopeptidase (Cys-Gly) | L-cysteinylglycine + H2O -> L-cysteine + Glycine | cytosol | 3.4.11.1, 3.4.11.2, 3.4.11.23, 3.4.13.-, 3.4.13.18 | CGSSP14BS292_RS22605 or CGSSP14BS292_RS13650 | -
Gamma-Glutamylcysteine Synthetase | ATP + L-cysteine + L-glutamate -> ADP + gamma-L-Glutamyl-L-cysteine + H+ + phosphate | cytosol | 6.3.2.2 | - | -
Glutathione Synthetase | ATP + gamma-L-Glutamyl-L-cysteine + Glycine -> ADP + Reduced glutathione + H+ + phosphate | cytosol | 6.3.2.3 | - | -
glutathione disulfide reductase | 2 Reduced glutathione + NADP+ <-> Oxidized glutathione + H+ + NADPH | cytosol | 1.8.1.7 | CGSSP14BS292_RS15740 | -
Gamma-glutamyltransferase | L-cysteinylglycine + L-glutamate -> Reduced glutathione + H2O | cytosol | 2.3.2.2 | - | -

Genes: CGSSP14BS292_RS22605, CGSSP14BS292_RS13650, CGSSP14BS292_RS15740